SRR9220388.asm1 (Gibbons-Lab/2021_microbiome_course_data): Anaplerotic Reactions
Organism: an organism or community that the file does not name
8 reactions and 11 genes.
The model file names no subsystems; reactions are grouped by the subsystem or pathway that their identifiers have in BiGG, VMH, KEGG or MetaCyc, so a group may be only a fragment of its pathway.

1. Isocitrate lyase (ICL), EC 4.1.3.1
   Isocitrate → Glyoxylate + Succinate  (cytosol)
   Genes: k141_2234_132

2. Malate synthase (MALS), EC 2.3.3.9
   Acetyl-CoA + Glyoxylate + H2O → CoA + H+ + L-Malate  (cytosol)
   Genes: k141_2234_133 or k141_2889_4

3. Malic enzyme (NAD) (ME1), EC 1.1.1.38, 1.1.1.39
   L-Malate + NAD+ → CO2 + NADH + Pyruvate  (cytosol)
   Genes: k141_1071_4 or k141_786_182

4. Malic enzyme (NADP) (ME2), EC 1.1.1.40
   L-Malate + NADP+ → CO2 + NADPH + Pyruvate  (cytosol)
   Genes: k141_1071_4 or k141_786_182

5. Inorganic diphosphatase (PPA), EC 3.6.1.1
   H2O + Diphosphate → H+ + 2 Phosphate  (cytosol)
   Genes: k141_1500_89 or k141_460_109 or k141_460_71 or k141_786_223

6. Inorganic triphosphatase (PPA2), EC 3.6.1.25
   H2O + Inorganic triphosphate → H+ + Phosphate + Diphosphate  (cytosol)
   Genes: k141_460_109 or k141_786_223

7. Phosphoenolpyruvate carboxylase (PPC), EC 4.1.1.31
   CO2 + H2O + Phosphoenolpyruvate → H+ + Oxaloacetate + Phosphate  (cytosol)
   Genes: k141_2013_25

8. Phosphoenolpyruvate carboxykinase (PPCK), EC 4.1.1.49
   ATP + Oxaloacetate → ADP + CO2 + Phosphoenolpyruvate  (cytosol)
   Genes: k141_1012_87

Genes: k141_2234_132, k141_2234_133, k141_2889_4, k141_1071_4, k141_786_182, k141_1500_89, k141_460_109, k141_460_71, k141_786_223, k141_2013_25, k141_1012_87